Heme synthesis in Escherichia coli ABU 83972
Subsystem of AGORA2 Escherichia coli ABU 83972, a genome-scale metabolic model of Escherichia coli ABU 83972, version 2.01. It holds 9 reactions and 11 genes.

1. Ferrochelatase, Cytosol (FCLTc)
   Fe2+ + Protoporphyrin => 2 proton + Protoheme  (cytosol)
   Genes: ECABU_RS02780
   MetaNetX MNXR70157

2. Heme O synthase (HEMEOS), EC 2.5.1.-
   Farnesyl diphosphate + Water + Protoheme => Heme O + Diphosphate  (cytosol)
   Genes: ECABU_RS02540
   MetaNetX MNXR83103

3. glutamate-1-semialdehyde aminotransferase (G1SAT), EC 5.4.3.8
   L-Glutamate 1-semialdehyde <=> 5-Amino-4-oxopentanoate  (cytosol)
   Genes: ECABU_RS00850
   MetaNetX MNXR2422

4. Porphobilinogen Synthase (PPBNGS), EC 4.2.1.24
   2 5-Amino-4-oxopentanoate => 2 Water + proton + Porphobilinogen  (cytosol)
   Genes: ECABU_RS02260
   Rhea 24067; KEGG R00036; MetaNetX MNXR103095

5. Hydroxymethylbilane Synthase (HMBS), EC 2.5.1.61, 4.3.1.8
   Water + 4 Porphobilinogen => Hydroxymethylbilane + 4 Ammonium  (cytosol)
   Genes: ECABU_RS21610
   Rhea 13188; KEGG R00084; MetaNetX MNXR100658

6. Uroporphyrinogen-Iii Synthase (UPP3S), EC 4.2.1.75
   Hydroxymethylbilane => Water + Uroporphyrinogen III  (cytosol)
   Genes: (WP_000026030.1 or ECABU_RS21605) or (ECABU_RS02160 or WP_001275885.1)
   KEGG R03165; MetaNetX MNXR105139

7. Uroporphyrinogen Decarboxylase (Uroporphyrinogen Iii) (UPPDC1), EC 4.1.1.37
   4 proton + Uroporphyrinogen III => 4 Carbon dioxide + Coproporphyrinogen III  (cytosol)
   Genes: ECABU_RS22755
   KEGG R03197; MetaNetX MNXR105140

8. Coproporphyrinogen Oxidase (O2 Required) (CPPPGO), EC 1.3.3.3
   Coproporphyrinogen III + 2 proton + O2 => 2 Carbon dioxide + 2 Water + Protoporphyrinogen IX  (cytosol)
   Genes: ECABU_RS13955
   Rhea 18260; KEGG R03220; MetaNetX MNXR96880

9. uroporphyrinogen decarboxylase (uroporphyrinogen I) (UPPDC2b), EC 4.1.1.37
   UroporphyrinogenI + 4 proton => 4 Carbon dioxide + Coproporphyrinogen I  (cytosol)
   Genes: ECABU_RS22755
   MetaNetX MNXR5289

Genes: ECABU_RS13955, ECABU_RS02780, ECABU_RS00850, ECABU_RS02540, ECABU_RS21610, ECABU_RS02260, WP_000026030.1, ECABU_RS21605, ECABU_RS02160, WP_001275885.1, ECABU_RS22755